Tyrosine metabolism in Shewanella loihica (strain ATCC BAA-1088 / PV-4)
Subsystem of Path2Models BMID000000140470, a genome-scale metabolic model of Shewanella loihica (strain ATCC BAA-1088 / PV-4). It holds 16 reactions and 26 genes.
The model assigns no subsystems; reactions are grouped by the KEGG pathway of their KEGG reaction, so a group may be only a fragment of its pathway. Arrows are two-way because the pipeline did not curate directions.

1. Succinate-semialdehyde:NADP+ oxidoreductase (MNXR4910_i), EC 1.2.1.16, 1.2.1.79
   2 H(+) + succinate(2-) + NADPH ⇌ 4-oxobutanoate + H2O + NADP(+)  (intracellular)
   Genes: Shew_3173 or MetaCyc_GHQJ_3278_MONOMER
   KEGG R00714

2. Succinate-semialdehyde:NAD+ oxidoreductase (MNXR4909_i), EC 1.2.1.16, 1.2.1.24
   2 H(+) + NADH(2-) + succinate(2-) ⇌ 4-oxobutanoate + H2O + NAD(+)  (intracellular)
   Genes: Shew_3173
   KEGG R00713

3. 3,4-dihydroxyphenylethyleneglycol:NAD+ oxidoreductase (MNXR111_i), EC 1.1.1.1
   3,4-dihydroxyphenylethyleneglycol + NAD(+) ⇌ H(+) + NADH(2-) + 3,4-dihydroxymandelaldehyde  (intracellular)
   Genes: Shew_1166 or Shew_1540 or Shew_1910 or MetaCyc_GHQJ_1596_MONOMER or MetaCyc_GHQJ_1973_MONOMER or MetaCyc_GHQJ_2652_MONOMER or MetaCyc_GHQJ_3153_MONOMER or MetaCyc_GHQJ_3381_MONOMER or MetaCyc_GHQJ_3689_MONOMER
   KEGG R04880

4. 3,4-Dihydroxymandelaldehyde:NAD+ oxidoreductase (MNXR117_i), EC 1.2.1.3, 1.2.1.5
   H(+) + H(+) + NADH(2-) + 3,4-dihydroxymandelate ⇌ 3,4-dihydroxymandelaldehyde + H2O + NAD(+)  (intracellular)
   Genes: MetaCyc_GHQJ_989_MONOMER or MetaCyc_GHQJ_3691_MONOMER
   KEGG R04882

5. 3,4-Dihydroxyphenylacetaldehyde:NAD+ oxidoreductase (MNXR115_i), EC 1.2.1.29, 1.2.1.3, 1.2.1.5
   2 H(+) + NADH(2-) + (3,4-dihydroxyphenyl)acetate ⇌ 3,4-dihydroxyphenylacetaldehyde + H2O + NAD(+)  (intracellular)
   Genes: MetaCyc_GHQJ_989_MONOMER or MetaCyc_GHQJ_3691_MONOMER
   KEGG R03300

6. 3-Methoxy-4-hydroxyphenylglycolaldehyde:NAD+ oxidoreductase (MNXR177_i), EC 1.2.1.3, 1.2.1.5
   2 H(+) + NADH(2-) + vanillylmandelate ⇌ 3-methoxy-4-hydroxyphenylglycolaldehyde + H2O + NAD(+)  (intracellular)
   Genes: MetaCyc_GHQJ_989_MONOMER or MetaCyc_GHQJ_3691_MONOMER
   KEGG R04891

7. 4-Hydroxyphenylethanol:NAD+ oxidoreductase (MNXR15629_i), EC 1.1.1.1, 1.1.1.90
   H(+) + NADH(2-) + (4-hydroxyphenyl)acetaldehyde ⇌ 2-(4-hydroxyphenyl)ethanol + NAD(+)  (intracellular)
   Genes: MetaCyc_GHQJ_1596_MONOMER or MetaCyc_GHQJ_1973_MONOMER or MetaCyc_GHQJ_2652_MONOMER or MetaCyc_GHQJ_3153_MONOMER or MetaCyc_GHQJ_3381_MONOMER or MetaCyc_GHQJ_3689_MONOMER
   KEGG R04304

8. 3-Maleylpyruvate cis-trans-isomerase (MNXR15471_i), EC 5.2.1.2, 5.2.1.4
   3-maleylpyruvate ⇌ 3-fumarylpyruvate  (intracellular)
   Genes: Shew_1439
   KEGG R03868

9. Homogentisate:oxygen 1,2-oxidoreductase (decyclizing) (MNXR2959_i), EC 1.13.11.5
   H(+) + 4-maleylacetoacetate ⇌ homogentisate + dioxygen  (intracellular)
   Genes: Shew_2154 or MetaCyc_GHQJ_2234_MONOMER
   KEGG R02519

10. 4-Hydroxyphenylpyruvate:oxygen oxidoreductase (hydroxylating,decarboxylating) (MNXR120_i), EC 1.13.11.27
   CO(2) + homogentisate ⇌ 3-(4-hydroxyphenyl)pyruvate + dioxygen  (intracellular)
   Genes: Shew_2155 or MetaCyc_GHQJ_2235_MONOMER
   KEGG R02521

11. L-tyrosine:2-oxoglutarate aminotransferase (MNXR32524_i), EC 2.6.1.1, 2.6.1.5, 2.6.1.57, 2.6.1.9
   2-oxoglutarate + L-tyrosine zwitterion ⇌ 3-(4-hydroxyphenyl)pyruvate + L-glutamate  (intracellular)
   Genes: Shew_1951 or Shew_2199 or Shew_1999
   KEGG R00734

12. L-Tyrosine:oxygen oxidoreductase (deaminating) (MNXR14134_i), EC 1.4.3.2
   H(+) + H2O + dioxygen + L-tyrosine zwitterion ⇌ H(+) + NH4(+) + 3-(4-hydroxyphenyl)pyruvate + hydrogen peroxide  (intracellular)
   Genes: Shew_1951 or Shew_1999 or Shew_2199
   KEGG R00729

13. L-tyrosine:pyruvate aminotransferase (MNXR18726_i), EC 2.6.1.58
   pyruvate + L-tyrosine zwitterion ⇌ 3-(4-hydroxyphenyl)pyruvate + L-alanine zwitterion  (intracellular)
   Genes: Shew_1951 or Shew_1999 or Shew_2199
   KEGG R09254

14. 5-Carboxymethyl-2-hydroxymuconate delta2,delta4-2-oxo,delta3-isomerase (MNXR41530_i), EC 5.3.3.10
   (3E)-5-oxopent-3-ene-1,2,5-tricarboxylate ⇌ 5-Carboxy-2-oxohept-3-enedioate  (intracellular)
   Genes: Shew_1507
   KEGG R04379

15. 4-Maleylacetoacetate cis-trans-isomerase (MNXR3379_i), EC 5.2.1.2
   4-maleylacetoacetate ⇌ 4-fumarylacetoacetate(2-)  (intracellular)
   Genes: MetaCyc_GHQJ_1472_MONOMER
   KEGG R03181

16. 4-fumarylacetoacetate fumarylhydrolase (MNXR2339_i), EC 3.7.1.2
   H2O + 4-fumarylacetoacetate(2-) ⇌ H(+) + acetoacetate + fumarate(2-)  (intracellular)
   Genes: Shew_1438 or MetaCyc_GHQJ_1471_MONOMER or MetaCyc_GHQJ_1591_MONOMER
   KEGG R01364